# Cardiolipin Biosynthesis CL(8:0/8:0/18:0/i-21:0) (SMP0346023)

Organism: Mus musculus
Category: Metabolite Pathway / Metabolic

## Summary
Cardiolipin (CL) is an important component of the inner mitochondrial membrane where it constitutes about 20% of the total lipid composition. It is essential for the optimal function of numerous enzymes that are involved in mitochondrial energy metabolism (Wikipedia). Cardiolipin biosynthesis occurs mainly in the mitochondria, but there also exists an alternative synthesis route for CDP-diacylglycerol that takes place in the endoplasmic reticulum. This second route may supplement this pathway. All membrane-localized enzymes are coloured dark green in the image. First, dihydroxyacetone phosphate (or glycerone phosphate) from glycolysis is used by the cytosolic enzyme glycerol-3-phosphate dehydrogenase [NAD(+)] to synthesize sn-glycerol 3-phosphate. Second, the mitochondrial outer membrane enzyme glycerol-3-phosphate acyltransferase esterifies an acyl-group to the sn-1 position of sn-glycerol 3-phosphate to form 1-acyl-sn-glycerol 3-phosphate (lysophosphatidic acid or LPA). Third, the enzyme 1-acyl-sn-glycerol-3-phosphate acyltransferase converts LPA into phosphatidic acid (PA or 1,2-diacyl-sn-glycerol 3-phosphate) by esterifying an acyl-group to the sn-2 position of the glycerol backbone. PA is then transferred to the inner mitochondrial membrane to continue cardiolipin synthesis. Fourth, magnesium-dependent phosphatidate cytidylyltransferase catalyzes the conversion of PA into CDP-diacylglycerol. Fifth, CDP-diacylglycerol--glycerol-3-phosphate 3-phosphatidyltransferase synthesizes phosphatidylglycerophosphate (PGP). Sixth, phosphatidylglycerophosphatase and protein-tyrosine phosphatase dephosphorylates PGP to form phosphatidylglycerol (PG). Last, cardiolipin synthase catalyzes the synthesis of cardiolipin by transferring a phosphatidyl group from a second CDP-diacylglycerol to PG. It requires a divalent metal cation cofactor.

## References
PMID 3027100, PMID 3755721, PMID 3015943, PMID 1721057, PMID 16682971, PMID 16141072